One subsystem of Caccosoma_faecigallinarum_corn_gapFilled_adapted (ParkinsonLab/Chicken_microbiome), a genome-scale metabolic model of an organism or community that the file does not name: 11 reactions and 2 genes.

1. Adenosine:phosphate alpha-D-ribosyltransferase, EC 2.4.2.1
   Phosphate + Adenosine <=> Adenine + Ribose 1-phosphate  (cytosol)
   Genes: k141_161_36099_36797

2. Deoxyadenosine:orthophosphate ribosyltransferase, EC 2.4.2.1
   Phosphate + Deoxyadenosine <=> Adenine + deoxyribose-1-phosphate  (cytosol)
   Genes: k141_161_36099_36797

3. Deoxyguanosine:orthophosphate ribosyltransferase, EC 2.4.2.2, 2.4.2.4
   Phosphate + Deoxyguanosine <=> Guanine + deoxyribose-1-phosphate  (cytosol)
   Genes: k141_161_36099_36797 or k141_215_21885_23042

4. guanosine:phosphate alpha-D-ribosyltransferase, EC 2.4.2.1
   Phosphate + Guanosine <=> Ribose 1-phosphate + Guanine  (cytosol)
   Genes: k141_161_36099_36797

5. inosine:phosphate alpha-D-ribosyltransferase, EC 2.4.2.1
   Phosphate + Inosine <=> Ribose 1-phosphate + HYXN  (cytosol)
   Genes: k141_161_36099_36797

6. Deoxyinosine:orthophosphate ribosyltransferase, EC 2.4.2.2, 2.4.2.4
   Phosphate + Deoxyinosine <=> deoxyribose-1-phosphate + HYXN  (cytosol)
   Genes: k141_161_36099_36797 or k141_215_21885_23042

7. deoxyuridine:orthophosphate 2-deoxy-D-ribosyltransferase, EC 2.4.2.2, 2.4.2.4
   Phosphate + Deoxyuridine <=> Uracil + deoxyribose-1-phosphate  (cytosol)
   Genes: k141_161_36099_36797 or k141_215_21885_23042

8. purine-nucleoside:phosphate ribosyltransferase, EC 2.4.2.1
   Phosphate + Nebularine <=> Ribose 1-phosphate + Purine  (cytosol)
   Genes: k141_161_36099_36797

9. N-Ribosylnicotinamide:orthophosphate ribosyltransferase, EC 2.4.2.1
   Phosphate + N-Ribosylnicotinamide => H+ + Ribose 1-phosphate + Nicotinamide  (cytosol)
   Genes: k141_161_36099_36797

10. Nicotinate D-ribonucleoside:orthophosphate ribosyltransferase, EC 2.4.2.1
   Phosphate + Nicotinate D-ribonucleoside => H+ + Ribose 1-phosphate + Niacin  (cytosol)
   Genes: k141_161_36099_36797

11. Xanthosine:orthophosphate ribosyltransferase, EC 2.4.2.1
   Phosphate + Xanthosine => Ribose 1-phosphate + XAN  (cytosol)
   Genes: k141_161_36099_36797

Subsystem: guanosine nucleotides degradation III